Arginine and proline metabolism in Ligilactobacillus salivarius
Subsystem of Lactobacillus salivarius strain An128 (Tjmoutinho/Lactobacillus), a genome-scale metabolic model of Ligilactobacillus salivarius. It holds 13 reactions and 10 genes.
The model file names no subsystems; reactions are grouped by the subsystem or pathway that their identifiers have in BiGG, VMH, KEGG or MetaCyc, so a group may be only a fragment of its pathway.

reaction | equation | compartment | EC | gene rule | PMID
ATP:L-glutamate 5-phosphotransferase | ATP + L-Glutamate ⇌ ADP + L-Glutamyl 5-phosphate | cytosol | 2.7.2.11 | 1624__SBML_DOTMSBML_DOT__peg_._100 | -
L-glutamate-5-semialdehyde:NADP+ 5-oxidoreductase (phosphorylating) | NADPH + H+ + L-Glutamyl 5-phosphate → NADP + Phosphate + L-Glutamate5-semialdehyde | cytosol | 1.2.1.41 | 1624__SBML_DOTMSBML_DOT__peg_._101 | -
L-glutamate 5-semialdehyde dehydratase (spontaneous) | L-Glutamate5-semialdehyde → H2O + H+ + 1-Pyrroline-5-carboxylate | cytosol | - | - | -
L-Proline:NADP+ 5-oxidoreductase | NADP + L-Proline ⇌ NADPH + 2 H+ + 1-Pyrroline-5-carboxylate | cytosol | 1.5.1.2 | 1624__SBML_DOTMSBML_DOT__peg_._1512 | -
L-Proline:NAD+ 5-oxidoreductase | NAD + L-Proline ⇌ NADH + 2 H+ + 1-Pyrroline-5-carboxylate | cytosol | 1.5.1.2 | 1624__SBML_DOTMSBML_DOT__peg_._1512 | -
L-Ornithine:2-oxo-acid aminotransferase | L-Glutamate + L-Glutamate5-semialdehyde → 2-Oxoglutarate + Ornithine | cytosol | 2.6.1.13 | - | -
L-ornithine carboxy-lyase (putrescine-forming) | Ornithine + H+ → CO2 + Putrescine | cytosol | 4.1.1.17 | (1624__SBML_DOTMSBML_DOT__peg_._275 or 1624__SBML_DOTMSBML_DOT__peg_._282) or 1624__SBML_DOTMSBML_DOT__peg_._1082 | -
L-ornithine ammonia-lyase (cyclizing; L-proline-forming) | Ornithine → NH3 + L-Proline | cytosol | 4.3.1.12 | 1624__SBML_DOTMSBML_DOT__peg_._334 | -
L-Arginine:4-aminobutanoate amidinotransferase | L-Arginine + GABA ⇌ Ornithine + 4-Guanidinobutanoate | cytosol | 2.1.4.1 | 1624__SBML_DOTMSBML_DOT__peg_._226 | -
gamma-glutamyl-gamma aminobutyric acid dehydrogenase | H2O + NADP + gamma-glutamyl-gamma-butyraldehyde → NADPH + 2 H+ + gamma-Glutamyl-GABA | cytosol | 1.2.1.- | 1624__SBML_DOTMSBML_DOT__peg_._1764 | -
4-Guanidinobutanamide amidohydrolase | H2O + 4-Guanidinobutanamide → NH3 + 4-Guanidinobutanoate | cytosol | 3.5.1.4 | 1624__SBML_DOTMSBML_DOT__peg_._252 | -
4-aminobutanal:NAD+ 1-oxidoreductase | H2O + NAD + 4-Aminobutanal → NADH + 2 H+ + GABA | cytosol | 1.2.1.-, 1.2.1.19, 1.2.1.3 | 1624__SBML_DOTMSBML_DOT__peg_._1764 | -
rxn05126 | H2O + NAD + gamma-glutamyl-gamma-butyraldehyde → NADH + 2 H+ + gamma-Glutamyl-GABA | cytosol | 1.2.1.- | 1624__SBML_DOTMSBML_DOT__peg_._1764 | -

Genes: 1624__SBML_DOTMSBML_DOT__peg_._100, 1624__SBML_DOTMSBML_DOT__peg_._275, 1624__SBML_DOTMSBML_DOT__peg_._282, 1624__SBML_DOTMSBML_DOT__peg_._1082, 1624__SBML_DOTMSBML_DOT__peg_._1764, 1624__SBML_DOTMSBML_DOT__peg_._334, 1624__SBML_DOTMSBML_DOT__peg_._252, 1624__SBML_DOTMSBML_DOT__peg_._1512, 1624__SBML_DOTMSBML_DOT__peg_._226, 1624__SBML_DOTMSBML_DOT__peg_._101